MetaCyc:heme b biosynthesis I (aerobic) in an organism or community that the file does not name
Subsystem of Model Exported from COBRA Toolbox (emilpaulitz/PCM), a genome-scale metabolic model of an organism or community that the file does not name. It holds 9 reactions and 7 genes.

1. coproporphyrinogen III oxidase d0 (CPPGO_h_EXP_1), EC 1.3.3.3
   O2, oxygen + 2 H+, proton + Coproporphyrinogen_III + 0.639149 prot_G00052 => 2 H2O, water + Protoporphyrinogen_IX + 2 CO2, carbon dioxide  (chloroplast)
   Genes: ATAre_6_1G12380

2. protoporphyrinogen-IX:oxygen oxidoreductase (R03222), EC 1.3.3.4
   3 O2, oxygen + Protoporphyrinogen_IX + 2.22611 prot_G00988 => 3 Hydrogen peroxide + Protoporphyrin  (chloroplast)
   Genes: ATAre_6_4G11810

3. protoheme ferro-lyase (protoporphyrin-forming) (R00310_EXP_1), EC 4.98.1.1
   Protoporphyrin + Fe2+ + 183.091 prot_O04921 => Heme + 2 H+, proton  (chloroplast)
   Genes: At2g30390

4. protoheme ferro-lyase (protoporphyrin-forming) (reversible) (R00310_REV_EXP_1), EC 4.98.1.1
   Heme + 2 H+, proton + 0.0271164 prot_O04921 => Protoporphyrin + Fe2+  (chloroplast)
   Genes: At2g30390

5. protoheme ferro-lyase (protoporphyrin-forming) (R00310_EXP_2), EC 4.98.1.1
   Protoporphyrin + Fe2+ + 40.071 prot_P42043 => Heme + 2 H+, proton  (chloroplast)
   Genes: At5g26030

6. protoheme ferro-lyase (protoporphyrin-forming) (reversible) (R00310_REV_EXP_2), EC 4.98.1.1
   Heme + 2 H+, proton + 0.02492 prot_P42043 => Protoporphyrin + Fe2+  (chloroplast)
   Genes: At5g26030

7. coproporphyrinogen III oxidase d0 (CPPGO_h_EXP_2), EC 1.3.3.3
   O2, oxygen + 2 H+, proton + Coproporphyrinogen_III + 0.593437 prot_G01064 => 2 H2O, water + Protoporphyrinogen_IX + 2 CO2, carbon dioxide  (chloroplast)
   Genes: ATAre_6_4G13430

8. uroporphyrinogen III decarboxylase d0 (UPPD_h_EXP_1), EC 4.1.1.37
   4 H+, proton + Uroporphyrinogen_III + 31.9444 prot_G00625 => Coproporphyrinogen_III + 4 CO2, carbon dioxide  (chloroplast)
   Genes: ATAre_6_2G39230

9. uroporphyrinogen III decarboxylase d0 (UPPD_h_EXP_2), EC 4.1.1.37
   4 H+, proton + Uroporphyrinogen_III + 33.8696 prot_G00660 => Coproporphyrinogen_III + 4 CO2, carbon dioxide  (chloroplast)
   Genes: ATAre_6_3G23940

Genes: ATAre_6_1G12380, ATAre_6_4G13430, At2g30390, At5g26030, ATAre_6_4G11810, ATAre_6_2G39230, ATAre_6_3G23940